One subsystem of AGORA2 Escherichia coli B354, a genome-scale metabolic model of Escherichia coli B354, version 2.01: 6 reactions and 5 genes.

1. UDP-apiose:apigenin 7-O-beta-D-glucoside 2-O-beta-D-apiofuranosyltransferase
   Apigenin 7-O-beta-D-glucoside + UDP-apiose <=> Apigenin 7-O-[beta-D-apiosyl-(1->2)-beta-D-glucoside] + H+ + UDP  (cytosol)
   Genes: ECEG_RS17955

2. ATP:L-arabinose 1-phosphotransferase
   L-arabinose + ATP <=> ADP + beta-L-Arabinose 1-phosphate  (cytosol)
   Genes: ECEG_RS0123845 or WP_000144120.1

3. a-galactosidase (melibiose), EC 3.2.1.22
   H2O + Melibiose => D-Galactose + D-glucose  (cytosol)
   Genes: ECEG_RS21365

4. a-galactosidase (stachyose), EC 3.2.1.22
   H2O + Stachyose <=> D-Galactose + Raffinose  (cytosol)
   Genes: ECEG_RS21365

5. Raffinose galactohydrolase, EC 3.2.1.22
   H2O + Raffinose => D-Galactose + Sucrose  (cytosol)
   Genes: ECEG_RS21365

6. Vicianin hydrolase
   Benzaldehyde cyanohydrin + Vicianose <=> H2O + (R)-Vicianin  (cytosol)
   Genes: ECEG_RS01555

Genes: ECEG_RS17955, ECEG_RS0123845, WP_000144120.1, ECEG_RS21365, ECEG_RS01555

Subsystem: Plant polysaccharide degradation